Glycerolipid metabolism in Helicobacter pylori Sat464
Subsystem of 794851.3 (emmamglass/PATHGENN), a genome-scale metabolic model of Helicobacter pylori Sat464. It holds 3 reactions and 4 genes.
The model file names no subsystems; reactions are grouped by the subsystem or pathway that their identifiers have in BiGG, VMH, KEGG or MetaCyc, so a group may be only a fragment of its pathway.
Gene identifiers with a prefix, such as mhw:ACT01_07725, appear to be sequence matches in KEGG and can belong to other species.

1. Phosphatidylglycerol:Membrane-Derived-Oligosaccharide-D-Glucose Glycerophosphotransferase, EC 2.7.8.20
   Diglucosyl-diacylglycerol + Phosphatidylglycerol <-> Glycerophosphoglycoglycerolipid + 1,2-Diacyl-sn-glycerol  (cytosol)
   Genes: mhw:ACT01_07725 or rxy:Rxyl_0854

2. UDPglucose:1,2-diacylglycerol 3-D-glucosyltransferase, EC 2.4.1.157, 2.4.1.336
   UDP-glucose + 1,2-Diacyl-sn-glycerol <-> Glcbeta1->3acyl2Gro + UDP  (cytosol)
   Genes: mpz:Marpi_0366

3. ATP:1,2-diacylglycerol 3-phosphotransferase, EC 2.7.1.107
   ATP + 1,2-Diacyl-sn-glycerol <-> ADP + H+ + 1,2-diacyl-sn-glycerol 3-phosphate  (cytosol)
   Genes: hpt:HPSAT_03310